One subsystem of AGORA2 Enterococcus faecium TX0133a04, a genome-scale metabolic model of Enterococcus faecium TX0133a04, version 2.01: 4 reactions and 10 genes.

- Malonate + H+ => Acetate + CO2 in the cytosol. Malonate decarboxylase (EC 4.1.1.89), encoded by unknown gene and HMPREF9525_RS05825 and unknown genes and HMPREF9525_RS05830 and HMPREF9525_RS05835 and HMPREF9525_RS05820.
- H2O + Trimetaphosphate <=> H+ + triphosphate(5-) in the cytosol. Trimetaphosphate hydrolase, encoded by E6A31_RS12765 [WP_002287450.1].
- ATP + Dephospho-CoA + H+ <=> Adenine + 2-(5-triphosphoribosyl)-3-dephospho-CoA in the cytosol. triphosphoribosyl-dephospho-CoA synthase, encoded by HMPREF9525_RS01880 or WP_002289038.1 or HMPREF9525_RS10850 or upp [WP_002294095.1].
- H2O + Peptide-L-methionine + Oxidized thioredoxin <=> Peptide-L-methionine (R)-S-oxide + Reduced thioredoxin in the cytosol. Peptide-methionine thioredoxin-disulfide S-oxidoreductase, encoded by HMPREF9525_RS06800.

Subsystem: Others